ARA (lmarmiesse/TIMViz): brassinosteroid biosynthesis II
Organism: Arabidopsis thaliana
21 reactions and 7 genes.

1. RXN-709, EC 5.3.3.1
   campesterol => campest-4-en-3β-ol  (cytosol)
   Genes: unknown genes

2. RXN-710
   NAD+ + campest-4-en-3β-ol => H+ + NADH + campest-4-en-3-one  (cytosol)
   Genes: unknown genes

3. RXN-4231
   H+ + oxygen + NADPH + campest-4-en-3-one => (22α)-hydroxy-campest-4-en-3-one + H2O + NADP+  (cytosol)
   Genes: CYP724A1 or DWF4

4. RXN-4229
   H+ + (22α)-hydroxy-campest-4-en-3-one + NADPH => (22S,24R)-22-hydroxy-5α-ergostan-3-one + NADP+  (cytosol)
   Genes: DET2

5. RXN-4228
   2 H+ + (22S,24R)-22-hydroxy-5α-ergostan-3-one => 6-deoxocathasterone  (cytosol)

6. RXN-774
   2 H+ + 6-deoxocathasterone + oxygen => H2O + 6-deoxoteasterone  (cytosol)
   Genes: CPD or CPD

7. RXN-775
   6-deoxoteasterone => 2 H+ + 3-dehydro-6-deoxoteasterone  (cytosol)

8. RXN-776
   2 H+ + 3-dehydro-6-deoxoteasterone => 6-deoxotyphasterol  (cytosol)

9. RXN-4225
   H+ + NADPH + oxygen + campesterol => H2O + (22α)-hydroxy-campesterol + NADP+  (cytosol)
   Genes: CYP724A1 or DWF4

10. RXN-4226
   (22α)-hydroxy-campesterol => 2 H+ + (22α)-hydroxy-campest-4-en-3-one  (cytosol)
   Genes: SAX1

11. RXN-11530
   H+ + (22α)-hydroxy-campest-4-en-3-one + oxygen + NADPH => H2O + (22R,23R)-22,23-dihydroxy-campest-4-en-3-one + NADP+  (cytosol)
   Genes: CYP90D1 or ROT3

12. RXN-11534
   2 H+ + (22R,23R)-22,23-dihydroxy-campest-4-en-3-one => 3-dehydro-6-deoxoteasterone  (cytosol)

13. RXN-4230
   H+ + NADPH + oxygen + (5α)-campestan-3-one => H2O + (22S,24R)-22-hydroxy-5α-ergostan-3-one + NADP+  (cytosol)
   Genes: CYP724A1 or DWF4

14. RXN-11101, EC 1.14.13.112
   H+ + (22S,24R)-22-hydroxy-5α-ergostan-3-one + NADPH + oxygen => H2O + 3-dehydro-6-deoxoteasterone + NADP+  (cytosol)
   Genes: CYP90D1 or ROT3

15. RXN-11532
   2 H+ + (22S,24R)-22-hydroxy-5α-ergostan-3-one => 3-epi-6-deoxocathasterone  (cytosol)

16. RXN-11531
   H+ + NADPH + oxygen + 3-epi-6-deoxocathasterone => H2O + 6-deoxotyphasterol + NADP+  (cytosol)
   Genes: CYP90D1 or ROT3

17. RXN-712
   2 H+ + (5α)-campestan-3-one => campestanol  (cytosol)

18. RXN-773
   H+ + oxygen + NADPH + campestanol => 6-deoxocathasterone + H2O + NADP+  (cytosol)
   Genes: CYP724A1 or DWF4 or CYP724A1 or DWF4

19. RXN-711
   H+ + NADPH + campest-4-en-3-one => (5α)-campestan-3-one + NADP+  (cytosol)
   Genes: DET2 or DET2 or DET2

20. RXN-11529
   H+ + oxygen + NADPH + (22α)-hydroxy-campesterol => H2O + (22R,23R)-22,23-dihydroxycampesterol + NADP+  (cytosol)
   Genes: CYP90D1 or ROT3

21. RXN-11533
   (22R,23R)-22,23-dihydroxycampesterol => 2 H+ + (22R,23R)-22,23-dihydroxy-campest-4-en-3-one  (cytosol)